Pathway: Tryptophan metabolism - Cyanobacterium endosymbiont of Epithemia turgida
KEGG pathway ceo00380
Organism: Cyanobacterium endosymbiont of Epithemia turgida (Prokaryotes > Bacteria > Cyanobacteriota > unclassified Cyanobacteria)
Derived from the reference map by orthology, which does not show that the pathway is active here.
Class: Metabolism > Amino acid metabolism

Reactions:
- (Indol-3-yl)acetamide => Indole-3-acetate. (Indol-3-yl)acetamide + H2O <=> Indole-3-acetate + Ammonia (R03096, EC 3.5.1.4). Catalysed by amidase: ETSB_0202.
- 2-Oxoadipate => Glutaryl-CoA. 2-Oxoadipate + CoA + NAD+ <=> Glutaryl-CoA + CO2 + NADH + H+ (R01933, EC 1.2.1.-). Catalysed by dihydrolipoyl dehydrogenase: lpdA (ETSB_0415).
